Valine, leucine and isoleucine degradation in Francisella tularensis subsp. tularensis str. SCHU S4 substr. NR-28534
Subsystem of 1341656.4 (emmamglass/PATHGENN), a genome-scale metabolic model of Francisella tularensis subsp. tularensis str. SCHU S4 substr. NR-28534. It holds 14 reactions and 7 genes.
The model file names no subsystems; reactions are grouped by the subsystem or pathway that their identifiers have in BiGG, VMH, KEGG or MetaCyc, so a group may be only a fragment of its pathway.
The model names genes by KEGG entries, such as ftu:FTT_0552. These are probably homologs, not this organism's own genes.

reaction | equation | compartment | EC | gene rule | PMID
(S)-Methylmalonate semialdehyde:NAD+ oxidoreductase | 3-Oxo-2-methylpropanoate + H2O + NAD ⇌ Methylmalonate + NADH + 2 H+ | cytosol | 1.2.1.3 | ftu:FTT_0552 | -
Valine Transaminase | L-Valine + 2-Oxoglutarate ⇌ L-Glutamate + 3-Methyl-2-oxobutanoate | cytosol | 2.6.1.42, 2.6.1.6 | ftu:FTT_0251 | -
Isoleucine Transaminase | L-Isoleucine + 2-Oxoglutarate ⇌ 3MOP + L-Glutamate | cytosol | 2.6.1.42 | ftu:FTT_0251 | -
BRANCHED-CHAINAMINOTRANSFERLEU-RXN | L-Leucine + 2-Oxoglutarate ⇌ 4MOP + L-Glutamate | cytosol | 2.6.1.42, 2.6.1.6, 2.6.1.67 | ftu:FTT_0251 | -
3-methyl-2-oxobutanoate dehydrogenase, 4-Methyl-2-oxopentanoate transforming | TPP + H+ + 4MOP ⇌ 3-Methyl-1-hydroxybutyl-TPP + CO2 | cytosol | 1.2.4.4 | phm:PSMK_10410 | -
3-methyl-2-oxobutanoate dehydrogenase, 3-Methyl-2-oxopentanoate transforming | TPP + H+ + 3MOP ⇌ 2-Methyl-1-hydroxybutyl-TPP + CO2 | cytosol | 1.2.4.4 | phm:PSMK_10410 | -
3-methyl-2-oxobutanoate dehydrogenase | TPP + H+ + 3-Methyl-2-oxobutanoate ⇌ CO2 + 2-Methyl-1-hydroxypropyl-TPP | cytosol | 1.2.4.4 | phm:PSMK_10410 | -
3-methyl-2-oxobutanoate dehydrogenase, 2-Methyl-1-hydroxypropyl-ThPP transforming | 2-Methyl-1-hydroxypropyl-TPP + Lipoamide ⇌ TPP + S-(2-Methylpropionyl)-dihydrolipoamide | cytosol | 1.2.4.4 | phm:PSMK_10410 | -
Isovaleryl-Coa Dehydrogenase | Isovaleryl-CoA + FAD ⇌ Dimethylacryloyl-CoA + FADH2 | cytosol | 1.3.8.4, 1.3.99.10, 1.3.99.3 | ftu:FTT_1529 | -
Enoyl-Coa Hydratase, 3-Hydroxyisovaleryl-Coa Forming | H2O + Dimethylacryloyl-CoA ⇌ 3-Hydroxyisovaleryl-CoA | cytosol | 4.2.1.17 | dex:HWD60_13890 | -
Acetyl-Coa C-Acyltransferase | 2-Methylacetoacetyl-CoA + CoA ⇌ Acetyl-CoA + Propionyl-CoA | cytosol | 2.3.1.16, 2.3.1.9 | ftu:FTT_1531 | -
3-Hydroxy-2-methylpropanoate:NAD+ oxidoreductase | (2R)-3-hydroxy-2-methylpropanoate + NAD ⇌ (2S)-2-methyl-3-oxopropanoate + NADH + H+ | cytosol | 1.1.1.31, 1.1.1.35 | ftq:RO31_1964 | -
(S)-3-Hydroxyisobutyryl-CoA hydro-lyase | Methacrylyl-CoA + H2O ⇌ (S)-3-Hydroxyisobutyryl-CoA | cytosol | 4.2.1.17 | dex:HWD60_13890 | -
Unsaturated Acyl-Coa Hydratase | 2-methyl-3-hydroxy-butyryl-CoA ⇌ Tiglyl-CoA + H2O | cytosol | 4.2.1.17 | dex:HWD60_13890 | -